Geraniol degradation in Deinococcus deserti (strain VCD115 / DSM 17065 / LMG 22923)
Subsystem of Path2Models BMID000000140386, a genome-scale metabolic model of Deinococcus deserti (strain VCD115 / DSM 17065 / LMG 22923). It holds 3 reactions and 2 genes.
The model assigns no subsystems; reactions are grouped by the KEGG pathway of their KEGG reaction, so a group may be only a fragment of its pathway. Arrows are two-way because the pipeline did not curate directions.

1. 3-methylcrotonyl-CoA:acetyl-CoA C-acyltransferase, EC 2.3.1.16
   CoA + 5-methyl-3-oxo-4-hexenoyl-CoA ⇌ acetyl-CoA(4-) + 3-methylbut-2-enoyl-CoA  (intracellular)
   Genes: Deide_17240

2. 7-methyl-3-oxo-6-octenoyl-CoA:acetyl-CoA C-acyltransferase, EC 2.3.1.-, 2.3.1.16
   CoA + 7-methyl-3-oxooct-6-enoyl-CoA OK ⇌ acetyl-CoA(4-) + 5-methylhex-4-enoyl-CoA  (intracellular)
   Genes: Deide_17240

3. 3-hydroxy-5-methylhex-4-enoyl-CoA hydro-lyase, EC 4.2.1.-, 4.2.1.17
   H2O + (2E)-5-methylhexa-2,4-dienoyl-CoA ⇌ 3-hydroxy-5-methylhex-4-enoyl-CoA  (intracellular)
   Genes: Deide_20250